Cardiolipin Biosynthesis CL(i-13:0/i-12:0/i-24:0/i-24:0) (SMP0057206, PW058127)

Organism: Homo sapiens
Category: Disease

Description
Cardiolipin (CL) is an important component of the inner mitochondrial membrane where it constitutes about 20% of the total lipid composition. It is essential for the optimal function of numerous enzymes that are involved in mitochondrial energy metabolism. (Wikipedia) Cardiolipin biosynthesis occurs mainly in the mitochondria, but there also exists an alternative synthesis route for CDP-diacylglycerol that takes place in the endoplasmic reticulum. This second route may supplement this pathway. All membrane-localized enzymes are coloured dark green in the image. First, dihydroxyacetone phosphate (or glycerone phosphate) from glycolysis is used by the cytosolic enzyme glycerol-3-phosphate dehydrogenase [NAD(+)] to synthesize sn-glycerol 3-phosphate. Second, the mitochondrial outer membrane enzyme glycerol-3-phosphate acyltransferase esterifies an acyl-group to the sn-1 position of sn-glycerol 3-phosphate to form 1-acyl-sn-glycerol 3-phosphate (lysophosphatidic acid or LPA). Third, the enzyme 1-acyl-sn-glycerol-3-phosphate acyltransferase converts LPA into phosphatidic acid (PA or 1,2-diacyl-sn-glycerol 3-phosphate) by esterifying an acyl-group to the sn-2 position of the glycerol backbone. PA is then transferred to the inner mitochondrial membrane to continue cardiolipin synthesis. Fourth, magnesium-dependent phosphatidate cytidylyltransferase catalyzes the conversion of PA into CDP-diacylglycerol. Fifth, CDP-diacylglycerol--glycerol-3-phosphate 3-phosphatidyltransferase synthesizes phosphatidylglycerophosphate (PGP). Sixth, phosphatidylglycerophosphatase and protein-tyrosine phosphatase dephosphorylates PGP to form phosphatidylglycerol (PG). Last, cardiolipin synthase catalyzes the synthesis of cardiolipin by transferring a phosphatidyl group from a second CDP-diacylglycerol to PG. It requires a divalent metal cation cofactor. Newly synthesized cardiolipins undergo remodeling, a process carried out by the enzyme tafazzin. A mutated tafazzin gene disrupts this post-synthetic remodeling and causes Barth syndrome (BTHS), an X-linked human disease (PMID: 16973164). BTHS patients seem to lack acyl specificity and consequently, many potential cardiolipin species can exist (PMID: 16226238).

Steps
1. NADH + Dihydroxyacetone phosphate + Hydrogen Ion => NAD + Glycerol 3-phosphate; enzyme: Glycerol-3-phosphate dehydrogenase [NAD(+)], cytoplasmic (GPD1)
2. Isotridecanoyl-CoA + Glycerol 3-phosphate => Coenzyme A + LPA(i-13:0/0:0); enzyme: Glycerol-3-phosphate acyltransferase 1, mitochondrial (GPAM)
3. LPA(i-13:0/0:0) + Isododecanoyl-CoA => Coenzyme A + PA(i-13:0/i-12:0); enzyme: 1-acyl-sn-glycerol-3-phosphate acyltransferase epsilon (AGPAT5)
4. Cytidine triphosphate + PA(i-13:0/i-12:0) => CDP-DG(i-13:0/i-12:0) + Pyrophosphate; enzyme: Phosphatidate cytidylyltransferase 2 (CDS2); EC 2.7.7.41
5. CDP-DG(i-13:0/i-12:0) + Glycerol 3-phosphate => Cytidine monophosphate + PGP(i-13:0/i-12:0); enzyme: CDP-diacylglycerol--glycerol-3-phosphate 3-phosphatidyltransferase, mitochondrial (PGS1); EC 2.7.8.5
6. Water + PGP(i-13:0/i-12:0) => PG(i-13:0/i-12:0) + Phosphate; enzyme: Phosphatidylglycerophosphatase and protein-tyrosine phosphatase 1 (PTPMT1)
7. CDP-DG(i-24:0/i-24:0) + PG(i-13:0/i-12:0) => Cytidine monophosphate + CL(i-13:0/i-12:0/i-24:0/i-24:0); enzyme: Cardiolipin synthase (CRLS1)

Linked pathways
Glycolysis via Dihydroxyacetone phosphate

Proteins
Phosphatidate cytidylyltransferase 2 (CDS2, O95674); Cardiolipin synthase (CRLS1, Q9UJA2); CDP-diacylglycerol--glycerol-3-phosphate 3-phosphatidyltransferase, mitochondrial (PGS1, Q32NB8); Glycerol-3-phosphate acyltransferase 1, mitochondrial (GPAM, Q9HCL2); Glycerol-3-phosphate dehydrogenase [NAD(+)], cytoplasmic (GPD1, P21695); Phosphatidylglycerophosphatase and protein-tyrosine phosphatase 1 (PTPMT1, Q8WUK0); 1-acyl-sn-glycerol-3-phosphate acyltransferase epsilon (AGPAT5, Q9NUQ2)

Metabolites
CDP-DG(i-13:0/i-12:0); CDP-DG(i-24:0/i-24:0); CL(i-13:0/i-12:0/i-24:0/i-24:0); Coenzyme A; Cytidine monophosphate; Cytidine triphosphate; Dihydroxyacetone phosphate; Glycerol 3-phosphate; Hydrogen Ion; Isododecanoyl-CoA; Isotridecanoyl-CoA; LPA(i-13:0/0:0); NAD; NADH; PA(i-13:0/i-12:0); PG(i-13:0/i-12:0); PGP(i-13:0/i-12:0); Phosphate; Pyrophosphate; Water

References
PMID 16678169, PMID 21173190, PMID 22409430, PMID 18238778, PMID 16460752, PMID 24549054, PMID 7772607, PMID 14702039, PMID 17974005